One subsystem of EMBL GEMs Bacillus thermoamylovorans 1A1, a genome-scale metabolic model of Bacillus thermoamylovorans 1A1: 16 reactions and 13 genes.
The model file names no subsystems; reactions are grouped by the subsystem or pathway that their identifiers have in BiGG, VMH, KEGG or MetaCyc, so a group may be only a fragment of its pathway.

- H2O + NAD+ + Propanal → 2 H+ + NADH + Propionate (n-C3:0) in the cytosol. Aldehyde dehydrogenase  propanal  NAD, encoded by WP_034769244.1.
- H2O + NAD+ + Aminoacetaldehyde → Glycine + H+ + NADH in the cytosol. Aldehyde dehydrogenase  aminoacetaldehyde  NAD, encoded by WP_034769244.1.
- H2O + NAD+ + Hexanal → 2 H+ + Hexanoate (n-C6:0) + NADH in the cytosol. Aldehyde dehydrogenase  hexanal  NAD (EC 1.2.1.3, 1.2.1.36, 1.2.1.48), encoded by WP_034769244.1.
- L-Arabinose + H+ + NADPH ⇌ NADP+ + L Arabinitol in the cytosol. Arabinose reductase (EC 1.1.1.2, 1.1.1.21), encoded by WP_034768982.1.
- H2O + Cellobiose → 2 D-Glucose in the extracellular space. Beta glucosidase  cellobiose (EC 3.2.1.21, 3.2.1.74), encoded by WP_034773062.1.
- H2O + Alpha Methyl D glucoside → D-Glucose + Methanol in the extracellular space. Beta glucosidase  methyl alpha D glucoside (EC 3.2.1.21), encoded by WP_034773062.1.
- H2O + Beta Methylglucoside → D-Glucose + Methanol in the extracellular space. Beta glucosidase (EC 3.2.1.21), encoded by WP_034773062.1.
- 2 Glyoxylate + H+ → CO2 + 2 Hydroxy 3 oxopropanoate in the cytosol. Glyoxalate carboligase (EC 4.1.1.47), no gene assigned.
- (R)-Glycerate + NAD+ ⇌ H+ + NADH + 2 Hydroxy 3 oxopropanoate in the cytosol. 2 hydroxy 3 oxopropionate reductase  NAD (EC 1.1.1, 1.1.1.60), encoded by WP_034769453.1.
- ATP + D Gluconate → 6-Phospho-D-gluconate + ADP + H+ in the cytosol. Gluconokinase (EC 2.7.1.12), encoded by WP_034767313.1.
- ATP + 2-Inosose → ADP + Dihydroxyacetone phosphate + 2 H+ + Malonate semialdehyde in the cytosol. Inositol catabolic reactions  lumped, no gene assigned.
- 2 H2O + Dextrin → 2 D-Glucose in the cytosol. Maltodextrin glucosidase  dextrin, encoded by WP_034766943.1.
- Beta D glucose 6 phosphate ⇌ Beta D Glucose 1 phosphate in the cytosol. B phosphoglucomutase (EC 5.4.2.6), encoded by WP_034772760.1.
- H2O + Salicin 6-phosphate → D-Glucose 6-phosphate + 2 Hydroxymethyl phenol in the cytosol. Salicin 6 phosphate glucohydrolase (EC 3.2.1.86), encoded by WP_034771678.1 or WP_034772372.1.
- FADH2 [cytosol] + 2 H+ [extracellular space] + Menaquinone 7 [cytosol] → FAD [cytosol] + 2 H+ [cytosol] + Menaquinol 7 [cytosol]. Succinate dehydrogenase, encoded by WP_034771584.1 and WP_034771587.1 and WP_034771589.1.
- H+ + L-tartrate → CO2 + (R)-Glycerate in the cytosol. Tartrate decarboxylase (EC 4.1.1.73), encoded by WP_034771909.1.

Subsystem: Carbohydrates and related molecules